A KEGG organism pathway
Organism: Hydrogenophaga sp. YM1 (Prokaryotes > Bacteria > Betaproteobacteria > Hydrogenophaga) (part 1 of 8)
The steps and any description are KEGG's general ones. This genome's genes are matched to them by orthology.

[Reaction sequence 1]
1. Acetyl-[acyl-carrier protein] + Malonyl-[acyl-carrier protein] <=> Acetoacetyl-[acp]. Acetyl-[acyl-carrier protein] + Malonyl-[acyl-carrier protein] <=> Acetoacetyl-[acp] + CO2 + Acyl-carrier protein (R04355, EC 2.3.1.179, 2.3.1.41). Catalysed by 3-oxoacyl-[acyl-carrier-protein] synthase I: JNX00_09920; 3-oxoacyl-[acyl-carrier-protein] synthase II: JNX00_09865, fabF (JNX00_15930).
2. Acetoacetyl-[acp] <=> (3R)-3-Hydroxybutanoyl-[acyl-carrier protein]. (3R)-3-Hydroxybutanoyl-[acyl-carrier protein] + NADP+ <=> Acetoacetyl-[acp] + NADPH + H+ (R04533, EC 1.1.1.100). Catalysed by 3-oxoacyl-[acyl-carrier protein] reductase: JNX00_07425, JNX00_07755, JNX00_09620, fabG (JNX00_09935), fabG (JNX00_13430), fabG (JNX00_15940), JNX00_19845.
3. (3R)-3-Hydroxybutanoyl-[acyl-carrier protein] <=> But-2-enoyl-[acyl-carrier protein]. (3R)-3-Hydroxybutanoyl-[acyl-carrier protein] <=> But-2-enoyl-[acyl-carrier protein] + H2O (R04428, EC 4.2.1.59). Catalysed by 3-hydroxyacyl-[acyl-carrier-protein] dehydratase: fabZ (JNX00_13810).
4. But-2-enoyl-[acyl-carrier protein] <=> Butyryl-[acp]. Butyryl-[acp] + NAD+ <=> But-2-enoyl-[acyl-carrier protein] + NADH + H+ (R04429, EC 1.3.1.9). Catalysed by enoyl-[acyl-carrier protein] reductase I: fabI (JNX00_10945). Alternatively: Butyryl-[acp] + NADP+ <=> But-2-enoyl-[acyl-carrier protein] + NADPH + H+ (R04430, EC 1.3.1.10). Catalysed by enoyl-[acyl-carrier protein] reductase I: fabI.
5. Butyryl-[acp] + Malonyl-[acyl-carrier protein] <=> 3-Oxohexanoyl-[acp]. Butyryl-[acp] + Malonyl-[acyl-carrier protein] <=> 3-Oxohexanoyl-[acp] + CO2 + Acyl-carrier protein (R04952, EC 2.3.1.179, 2.3.1.41). Catalysed by 3-oxoacyl-[acyl-carrier-protein] synthase I: JNX00_09920; 3-oxoacyl-[acyl-carrier-protein] synthase II: JNX00_09865, fabF.
6. 3-Oxohexanoyl-[acp] <=> (3R)-3-Hydroxyhexanoyl-[acyl-carrier protein]. (3R)-3-Hydroxyhexanoyl-[acyl-carrier protein] + NADP+ <=> 3-Oxohexanoyl-[acp] + NADPH + H+ (R04953, EC 1.1.1.100). Catalysed by 3-oxoacyl-[acyl-carrier protein] reductase: JNX00_07425, JNX00_07755, JNX00_09620, fabG, JNX00_19845.
7. (3R)-3-Hydroxyhexanoyl-[acyl-carrier protein] <=> trans-Hex-2-enoyl-[acp]. (3R)-3-Hydroxyhexanoyl-[acyl-carrier protein] <=> trans-Hex-2-enoyl-[acp] + H2O (R04954, EC 4.2.1.59). Catalysed by 3-hydroxyacyl-[acyl-carrier-protein] dehydratase: fabZ.
8. trans-Hex-2-enoyl-[acp] <=> Hexanoyl-[acp]. Hexanoyl-[acp] + NAD+ <=> trans-Hex-2-enoyl-[acp] + NADH + H+ (R04955, EC 1.3.1.9). Catalysed by enoyl-[acyl-carrier protein] reductase I: fabI. Alternatively: Hexanoyl-[acp] + NADP+ <=> trans-Hex-2-enoyl-[acp] + NADPH + H+ (R04956, EC 1.3.1.10). Catalysed by enoyl-[acyl-carrier protein] reductase I: fabI.
9. Hexanoyl-[acp] + Malonyl-[acyl-carrier protein] <=> 3-Oxooctanoyl-[acp]. Hexanoyl-[acp] + Malonyl-[acyl-carrier protein] <=> 3-Oxooctanoyl-[acp] + CO2 + Acyl-carrier protein (R04957, EC 2.3.1.179, 2.3.1.41). Catalysed by 3-oxoacyl-[acyl-carrier-protein] synthase I: JNX00_09920; 3-oxoacyl-[acyl-carrier-protein] synthase II: JNX00_09865, fabF.
10. 3-Oxooctanoyl-[acp] <=> (3R)-3-Hydroxyoctanoyl-[acyl-carrier protein]. (3R)-3-Hydroxyoctanoyl-[acyl-carrier protein] + NADP+ <=> 3-Oxooctanoyl-[acp] + NADPH + H+ (R04536, EC 1.1.1.100). Catalysed by 3-oxoacyl-[acyl-carrier protein] reductase: JNX00_07425, JNX00_07755, JNX00_09620, fabG, JNX00_19845.
11. (3R)-3-Hydroxyoctanoyl-[acyl-carrier protein] <=> trans-Oct-2-enoyl-[acp]. (3R)-3-Hydroxyoctanoyl-[acyl-carrier protein] <=> trans-Oct-2-enoyl-[acp] + H2O (R04537, EC 4.2.1.59). Catalysed by 3-hydroxyacyl-[acyl-carrier-protein] dehydratase: fabZ.
12. trans-Oct-2-enoyl-[acp] <=> Octanoyl-[acp]. Octanoyl-[acp] + NAD+ <=> trans-Oct-2-enoyl-[acp] + NADH + H+ (R04958, EC 1.3.1.9). Catalysed by enoyl-[acyl-carrier protein] reductase I: fabI. Alternatively: Octanoyl-[acp] + NADP+ <=> trans-Oct-2-enoyl-[acp] + NADPH + H+ (R04959, EC 1.3.1.10). Catalysed by enoyl-[acyl-carrier protein] reductase I: fabI.
13. Octanoyl-[acp] + Malonyl-[acyl-carrier protein] <=> 3-Oxodecanoyl-[acp]. Octanoyl-[acp] + Malonyl-[acyl-carrier protein] <=> 3-Oxodecanoyl-[acp] + CO2 + Acyl-carrier protein (R04960, EC 2.3.1.179, 2.3.1.41). Catalysed by 3-oxoacyl-[acyl-carrier-protein] synthase I: JNX00_09920; 3-oxoacyl-[acyl-carrier-protein] synthase II: JNX00_09865, fabF.
14. 3-Oxodecanoyl-[acp] <=> (3R)-3-Hydroxydecanoyl-[acyl-carrier protein]. (3R)-3-Hydroxydecanoyl-[acyl-carrier protein] + NADP+ <=> 3-Oxodecanoyl-[acp] + NADPH (R04534, EC 1.1.1.100). Catalysed by 3-oxoacyl-[acyl-carrier protein] reductase: JNX00_07425, JNX00_07755, JNX00_09620, fabG, JNX00_19845.
15. (3R)-3-Hydroxydecanoyl-[acyl-carrier protein] <=> trans-Dec-2-enoyl-[acp]. (3R)-3-Hydroxydecanoyl-[acyl-carrier protein] <=> trans-Dec-2-enoyl-[acp] + H2O (R04535, EC 4.2.1.59). Catalysed by 3-hydroxyacyl-[acyl-carrier-protein] dehydratase: fabZ.
16. trans-Dec-2-enoyl-[acp] <=> Decanoyl-[acp]. Decanoyl-[acp] + NAD+ <=> trans-Dec-2-enoyl-[acp] + NADH + H+ (R04961, EC 1.3.1.9). Catalysed by enoyl-[acyl-carrier protein] reductase I: fabI. Alternatively: Decanoyl-[acp] + NADP+ <=> trans-Dec-2-enoyl-[acp] + NADPH + H+ (R04962, EC 1.3.1.10). Catalysed by enoyl-[acyl-carrier protein] reductase I: fabI.
17. Decanoyl-[acp] + Malonyl-[acyl-carrier protein] <=> 3-Oxododecanoyl-[acp]. Decanoyl-[acp] + Malonyl-[acyl-carrier protein] <=> 3-Oxododecanoyl-[acp] + CO2 + Acyl-carrier protein (R04963, EC 2.3.1.179, 2.3.1.41). Catalysed by 3-oxoacyl-[acyl-carrier-protein] synthase I: JNX00_09920; 3-oxoacyl-[acyl-carrier-protein] synthase II: JNX00_09865, fabF.
18. 3-Oxododecanoyl-[acp] <=> (3R)-3-Hydroxydodecanoyl-[acyl-carrier protein]. (3R)-3-Hydroxydodecanoyl-[acyl-carrier protein] + NADP+ <=> 3-Oxododecanoyl-[acp] + NADPH + H+ (R04964, EC 1.1.1.100). Catalysed by 3-oxoacyl-[acyl-carrier protein] reductase: JNX00_07425, JNX00_07755, JNX00_09620, fabG, JNX00_19845.
19. (3R)-3-Hydroxydodecanoyl-[acyl-carrier protein] <=> trans-Dodec-2-enoyl-[acp]. (3R)-3-Hydroxydodecanoyl-[acyl-carrier protein] <=> trans-Dodec-2-enoyl-[acp] + H2O (R04965, EC 4.2.1.59). Catalysed by 3-hydroxyacyl-[acyl-carrier-protein] dehydratase: fabZ.
20. trans-Dodec-2-enoyl-[acp] <=> Dodecanoyl-[acyl-carrier protein]. Dodecanoyl-[acyl-carrier protein] + NAD+ <=> trans-Dodec-2-enoyl-[acp] + NADH + H+ (R04724, EC 1.3.1.9). Catalysed by enoyl-[acyl-carrier protein] reductase I: fabI. Alternatively: Dodecanoyl-[acyl-carrier protein] + NADP+ <=> trans-Dodec-2-enoyl-[acp] + NADPH + H+ (R04725, EC 1.3.1.10). Catalysed by enoyl-[acyl-carrier protein] reductase I: fabI.
21. Dodecanoyl-[acyl-carrier protein] + Malonyl-[acyl-carrier protein] <=> 3-Oxotetradecanoyl-[acp]. Dodecanoyl-[acyl-carrier protein] + Malonyl-[acyl-carrier protein] <=> 3-Oxotetradecanoyl-[acp] + CO2 + Acyl-carrier protein (R04726, EC 2.3.1.179, 2.3.1.41). Catalysed by 3-oxoacyl-[acyl-carrier-protein] synthase I: JNX00_09920; 3-oxoacyl-[acyl-carrier-protein] synthase II: JNX00_09865, fabF.
22. 3-Oxotetradecanoyl-[acp] <=> (3R)-3-Hydroxytetradecanoyl-[acyl-carrier protein]. (3R)-3-Hydroxytetradecanoyl-[acyl-carrier protein] + NADP+ <=> 3-Oxotetradecanoyl-[acp] + NADPH + H+ (R04566, EC 1.1.1.100). Catalysed by 3-oxoacyl-[acyl-carrier protein] reductase: JNX00_07425, JNX00_07755, JNX00_09620, fabG, JNX00_19845.
23. (3R)-3-Hydroxytetradecanoyl-[acyl-carrier protein] <=> trans-Tetradec-2-enoyl-[acp]. (3R)-3-Hydroxytetradecanoyl-[acyl-carrier protein] <=> trans-Tetradec-2-enoyl-[acp] + H2O (R04568, EC 4.2.1.59). Catalysed by 3-hydroxyacyl-[acyl-carrier-protein] dehydratase: fabZ.
24. trans-Tetradec-2-enoyl-[acp] <=> Tetradecanoyl-[acp]. Tetradecanoyl-[acp] + NAD+ <=> trans-Tetradec-2-enoyl-[acp] + NADH + H+ (R04966, EC 1.3.1.9). Catalysed by enoyl-[acyl-carrier protein] reductase I: fabI. Alternatively: Tetradecanoyl-[acp] + NADP+ <=> trans-Tetradec-2-enoyl-[acp] + NADPH + H+ (R04967, EC 1.3.1.10). Catalysed by enoyl-[acyl-carrier protein] reductase I: fabI.
25. Tetradecanoyl-[acp] + Malonyl-[acyl-carrier protein] <=> 3-Oxohexadecanoyl-[acp]. Tetradecanoyl-[acp] + Malonyl-[acyl-carrier protein] <=> 3-Oxohexadecanoyl-[acp] + CO2 + Acyl-carrier protein (R04968, EC 2.3.1.179, 2.3.1.41). Catalysed by 3-oxoacyl-[acyl-carrier-protein] synthase I: JNX00_09920; 3-oxoacyl-[acyl-carrier-protein] synthase II: JNX00_09865, fabF.
26. 3-Oxohexadecanoyl-[acp] <=> (3R)-3-Hydroxypalmitoyl-[acyl-carrier protein]. (3R)-3-Hydroxypalmitoyl-[acyl-carrier protein] + NADP+ <=> 3-Oxohexadecanoyl-[acp] + NADPH + H+ (R04543, EC 1.1.1.100). Catalysed by 3-oxoacyl-[acyl-carrier protein] reductase: JNX00_07425, JNX00_07755, JNX00_09620, fabG, JNX00_19845.
27. (3R)-3-Hydroxypalmitoyl-[acyl-carrier protein] <=> trans-Hexadec-2-enoyl-[acp]. (3R)-3-Hydroxypalmitoyl-[acyl-carrier protein] <=> trans-Hexadec-2-enoyl-[acp] + H2O (R04544, EC 4.2.1.59). Catalysed by 3-hydroxyacyl-[acyl-carrier-protein] dehydratase: fabZ.
28. trans-Hexadec-2-enoyl-[acp] <=> Hexadecanoyl-[acp]. Hexadecanoyl-[acp] + NAD+ <=> trans-Hexadec-2-enoyl-[acp] + NADH + H+ (R04969, EC 1.3.1.9). Catalysed by enoyl-[acyl-carrier protein] reductase I: fabI. Alternatively: Hexadecanoyl-[acp] + NADP+ <=> trans-Hexadec-2-enoyl-[acp] + NADPH + H+ (R04970, EC 1.3.1.10). Catalysed by enoyl-[acyl-carrier protein] reductase I: fabI.

[Reaction sequence 2]
1. Palmitoyl-CoA <=> trans-Hexadec-2-enoyl-CoA. Palmitoyl-CoA + FAD <=> trans-Hexadec-2-enoyl-CoA + FADH2 (R01279, EC 1.3.8.7, 1.3.8.8). Catalysed by acyl-CoA dehydrogenase: JNX00_02880, JNX00_07085, JNX00_13250, JNX00_17720, JNX00_18320, JNX00_20525; long-chain-acyl-CoA dehydrogenase: JNX00_11865, JNX00_13415.
2. trans-Hexadec-2-enoyl-CoA <=> (S)-3-Hydroxyhexadecanoyl-CoA. (S)-3-Hydroxyhexadecanoyl-CoA <=> trans-Hexadec-2-enoyl-CoA + H2O (R04738, EC 4.2.1.17). Catalysed by enoyl-CoA hydratase: JNX00_17030, JNX00_17780; 3-hydroxyacyl-CoA dehydrogenase / enoyl-CoA hydratase / 3-hydroxybutyryl-CoA epimerase: JNX00_13425.
3. (S)-3-Hydroxyhexadecanoyl-CoA <=> 3-Oxopalmitoyl-CoA. (S)-3-Hydroxyhexadecanoyl-CoA + NAD+ <=> 3-Oxopalmitoyl-CoA + NADH + H+ (R04737, EC 1.1.1.35). Catalysed by 3-hydroxyacyl-CoA dehydrogenase / enoyl-CoA hydratase / 3-hydroxybutyryl-CoA epimerase: JNX00_13425; 3-hydroxyacyl-CoA dehydrogenase: JNX00_12570, JNX00_17955.
4. 3-Oxopalmitoyl-CoA <=> Tetradecanoyl-CoA + Acetyl-CoA. Tetradecanoyl-CoA + Acetyl-CoA <=> CoA + 3-Oxopalmitoyl-CoA (R03991, EC 2.3.1.16). Catalysed by acetyl-CoA acyltransferase: JNX00_12565, JNX00_17950.
5. Tetradecanoyl-CoA <=> trans-Tetradec-2-enoyl-CoA. Tetradecanoyl-CoA + FAD <=> trans-Tetradec-2-enoyl-CoA + FADH2 (R03990, EC 1.3.8.7, 1.3.8.8). Catalysed by acyl-CoA dehydrogenase: JNX00_02880, JNX00_07085, JNX00_13250, JNX00_17720, JNX00_18320, JNX00_20525; long-chain-acyl-CoA dehydrogenase: JNX00_11865, JNX00_13415.
6. trans-Tetradec-2-enoyl-CoA <=> (S)-3-Hydroxytetradecanoyl-CoA. (S)-3-Hydroxytetradecanoyl-CoA <=> trans-Tetradec-2-enoyl-CoA + H2O (R04740, EC 4.2.1.17). Catalysed by enoyl-CoA hydratase: JNX00_17030, JNX00_17780; 3-hydroxyacyl-CoA dehydrogenase / enoyl-CoA hydratase / 3-hydroxybutyryl-CoA epimerase: JNX00_13425.
7. (S)-3-Hydroxytetradecanoyl-CoA <=> 3-Oxotetradecanoyl-CoA. (S)-3-Hydroxytetradecanoyl-CoA + NAD+ <=> 3-Oxotetradecanoyl-CoA + NADH (R04739, EC 1.1.1.35). Catalysed by 3-hydroxyacyl-CoA dehydrogenase / enoyl-CoA hydratase / 3-hydroxybutyryl-CoA epimerase: JNX00_13425; 3-hydroxyacyl-CoA dehydrogenase: JNX00_12570, JNX00_17955.
8. 3-Oxotetradecanoyl-CoA <=> Lauroyl-CoA + Acetyl-CoA. Lauroyl-CoA + Acetyl-CoA <=> CoA + 3-Oxotetradecanoyl-CoA (R03858, EC 2.3.1.16). Catalysed by acetyl-CoA acyltransferase: JNX00_12565, JNX00_17950.
9. Lauroyl-CoA <=> 2-trans-Dodecenoyl-CoA. Lauroyl-CoA + FAD <=> 2-trans-Dodecenoyl-CoA + FADH2 (R03857, EC 1.3.8.7, 1.3.8.8). Catalysed by acyl-CoA dehydrogenase: JNX00_02880, JNX00_07085, JNX00_13250, JNX00_17720, JNX00_18320, JNX00_20525; long-chain-acyl-CoA dehydrogenase: JNX00_11865, JNX00_13415.
10. 2-trans-Dodecenoyl-CoA <=> (S)-3-Hydroxydodecanoyl-CoA. (S)-3-Hydroxydodecanoyl-CoA <=> 2-trans-Dodecenoyl-CoA + H2O (R04170, EC 4.2.1.17). Catalysed by enoyl-CoA hydratase: JNX00_17030, JNX00_17780; 3-hydroxyacyl-CoA dehydrogenase / enoyl-CoA hydratase / 3-hydroxybutyryl-CoA epimerase: JNX00_13425.
11. (S)-3-Hydroxydodecanoyl-CoA <=> 3-Oxododecanoyl-CoA. (S)-3-Hydroxydodecanoyl-CoA + NAD+ <=> 3-Oxododecanoyl-CoA + NADH + H+ (R04741, EC 1.1.1.35). Catalysed by 3-hydroxyacyl-CoA dehydrogenase / enoyl-CoA hydratase / 3-hydroxybutyryl-CoA epimerase: JNX00_13425; 3-hydroxyacyl-CoA dehydrogenase: JNX00_12570, JNX00_17955.
12. 3-Oxododecanoyl-CoA <=> Decanoyl-CoA + Acetyl-CoA. Decanoyl-CoA + Acetyl-CoA <=> CoA + 3-Oxododecanoyl-CoA (R04742, EC 2.3.1.16). Catalysed by acetyl-CoA acyltransferase: JNX00_12565, JNX00_17950.
13. Decanoyl-CoA <=> trans-Dec-2-enoyl-CoA. Decanoyl-CoA + FAD <=> trans-Dec-2-enoyl-CoA + FADH2 (R04754, EC 1.3.8.7, 1.3.8.8). Catalysed by acyl-CoA dehydrogenase: JNX00_02880, JNX00_07085, JNX00_13250, JNX00_17720, JNX00_18320, JNX00_20525; long-chain-acyl-CoA dehydrogenase: JNX00_11865, JNX00_13415.
14. trans-Dec-2-enoyl-CoA <=> (S)-Hydroxydecanoyl-CoA. (S)-Hydroxydecanoyl-CoA <=> trans-Dec-2-enoyl-CoA + H2O (R04744, EC 4.2.1.17). Catalysed by enoyl-CoA hydratase: JNX00_17030, JNX00_17780; 3-hydroxyacyl-CoA dehydrogenase / enoyl-CoA hydratase / 3-hydroxybutyryl-CoA epimerase: JNX00_13425.
15. (S)-Hydroxydecanoyl-CoA <=> 3-Oxodecanoyl-CoA. (S)-Hydroxydecanoyl-CoA + NAD+ <=> 3-Oxodecanoyl-CoA + NADH + H+ (R04743, EC 1.1.1.35). Catalysed by 3-hydroxyacyl-CoA dehydrogenase: JNX00_12570, JNX00_17955.
16. 3-Oxodecanoyl-CoA <=> Octanoyl-CoA + Acetyl-CoA. Octanoyl-CoA + Acetyl-CoA <=> CoA + 3-Oxodecanoyl-CoA (R03778, EC 2.3.1.16). Catalysed by acetyl-CoA acyltransferase: JNX00_12565, JNX00_17950.
17. Octanoyl-CoA <=> trans-Oct-2-enoyl-CoA. Octanoyl-CoA + FAD <=> trans-Oct-2-enoyl-CoA + FADH2 (R03777, EC 1.3.8.7, 1.3.8.8). Catalysed by acyl-CoA dehydrogenase: JNX00_02880, JNX00_07085, JNX00_13250, JNX00_17720, JNX00_18320, JNX00_20525; long-chain-acyl-CoA dehydrogenase: JNX00_11865, JNX00_13415.
18. trans-Oct-2-enoyl-CoA <=> (S)-3-Hydroxyoctanoyl-CoA. (S)-3-Hydroxyoctanoyl-CoA <=> trans-Oct-2-enoyl-CoA + H2O (R04746, EC 4.2.1.17). Catalysed by enoyl-CoA hydratase: JNX00_17030, JNX00_17780; 3-hydroxyacyl-CoA dehydrogenase / enoyl-CoA hydratase / 3-hydroxybutyryl-CoA epimerase: JNX00_13425.
19. (S)-3-Hydroxyoctanoyl-CoA <=> 3-Oxooctanoyl-CoA. (S)-3-Hydroxyoctanoyl-CoA + NAD+ <=> 3-Oxooctanoyl-CoA + NADH + H+ (R04745, EC 1.1.1.35). Catalysed by 3-hydroxyacyl-CoA dehydrogenase / enoyl-CoA hydratase / 3-hydroxybutyryl-CoA epimerase: JNX00_13425; 3-hydroxyacyl-CoA dehydrogenase: JNX00_12570, JNX00_17955.
20. 3-Oxooctanoyl-CoA <=> Hexanoyl-CoA + Acetyl-CoA. Hexanoyl-CoA + Acetyl-CoA <=> CoA + 3-Oxooctanoyl-CoA (R04747, EC 2.3.1.16). Catalysed by acetyl-CoA acyltransferase: JNX00_12565, JNX00_17950.
21. Hexanoyl-CoA <=> trans-Hex-2-enoyl-CoA. Hexanoyl-CoA + FAD <=> trans-Hex-2-enoyl-CoA + FADH2 (R04751, EC 1.3.8.1, 1.3.8.7, 1.3.8.8). Catalysed by butyryl-CoA dehydrogenase: JNX00_02825; acyl-CoA dehydrogenase: JNX00_02880, JNX00_07085, JNX00_13250, JNX00_17720, JNX00_18320, JNX00_20525; long-chain-acyl-CoA dehydrogenase: JNX00_11865, JNX00_13415.
22. trans-Hex-2-enoyl-CoA <=> (S)-Hydroxyhexanoyl-CoA. (S)-Hydroxyhexanoyl-CoA <=> trans-Hex-2-enoyl-CoA + H2O (R04749, EC 4.2.1.17). Catalysed by enoyl-CoA hydratase: JNX00_17030, JNX00_17780; 3-hydroxyacyl-CoA dehydrogenase / enoyl-CoA hydratase / 3-hydroxybutyryl-CoA epimerase: JNX00_13425.
23. (S)-Hydroxyhexanoyl-CoA <=> 3-Oxohexanoyl-CoA. (S)-Hydroxyhexanoyl-CoA + NAD+ <=> 3-Oxohexanoyl-CoA + NADH + H+ (R04748, EC 1.1.1.35). Catalysed by 3-hydroxyacyl-CoA dehydrogenase / enoyl-CoA hydratase / 3-hydroxybutyryl-CoA epimerase: JNX00_13425; 3-hydroxyacyl-CoA dehydrogenase: JNX00_12570, JNX00_17955.
24. 3-Oxohexanoyl-CoA <=> Butanoyl-CoA + Acetyl-CoA. Acetyl-CoA + Butanoyl-CoA <=> CoA + 3-Oxohexanoyl-CoA (R01177, EC 2.3.1.16, 2.3.1.9). Catalysed by acetyl-CoA C-acetyltransferase: JNX00_02810, JNX00_07775, JNX00_12565, JNX00_12765, JNX00_13420, JNX00_14880, JNX00_20370, JNX00_20620, JNX00_20680; acetyl-CoA acyltransferase: JNX00_12565, JNX00_17950.
25. Butanoyl-CoA <=> Crotonoyl-CoA. Butanoyl-CoA + FAD <=> FADH2 + Crotonoyl-CoA (R01175, EC 1.3.8.1, 1.3.8.7). Catalysed by butyryl-CoA dehydrogenase: JNX00_02825; acyl-CoA dehydrogenase: JNX00_02880, JNX00_07085, JNX00_13250, JNX00_17720, JNX00_18320, JNX00_20525.
26. Crotonoyl-CoA <=> (S)-3-Hydroxybutanoyl-CoA. (S)-3-Hydroxybutanoyl-CoA <=> Crotonoyl-CoA + H2O (R03026, EC 4.2.1.150, 4.2.1.17). Catalysed by enoyl-CoA hydratase: JNX00_17030, JNX00_17780; short-chain-enoyl-CoA hydratase: JNX00_08465; 3-hydroxyacyl-CoA dehydrogenase / enoyl-CoA hydratase / 3-hydroxybutyryl-CoA epimerase: JNX00_13425.
27. (S)-3-Hydroxybutanoyl-CoA <=> Acetoacetyl-CoA. (S)-3-Hydroxybutanoyl-CoA + NAD+ <=> Acetoacetyl-CoA + NADH + H+ (R01975, EC 1.1.1.35). Catalysed by 3-hydroxyacyl-CoA dehydrogenase / enoyl-CoA hydratase / 3-hydroxybutyryl-CoA epimerase: JNX00_13425; 3-hydroxyacyl-CoA dehydrogenase: JNX00_12570, JNX00_17955.
28. Acetoacetyl-CoA <=> Acetyl-CoA. 2 Acetyl-CoA <=> CoA + Acetoacetyl-CoA (R00238, EC 2.3.1.16, 2.3.1.9). Catalysed by acetyl-CoA C-acetyltransferase: JNX00_02810, JNX00_07775, JNX00_12565, JNX00_12765, JNX00_13420, JNX00_14880, JNX00_20370, JNX00_20620, JNX00_20680; acetyl-CoA acyltransferase: JNX00_12565, JNX00_17950.

[Reaction sequence 3 (genes listed for only part of it)]
1. GTP <=> Formamidopyrimidine nucleoside triphosphate. GTP + H2O <=> Formamidopyrimidine nucleoside triphosphate (R00428, EC 3.5.4.16). Catalysed by GTP cyclohydrolase IA: JNX00_17415.
2. Formamidopyrimidine nucleoside triphosphate <=> 2,5-Diaminopyrimidine nucleoside triphosphate. Formamidopyrimidine nucleoside triphosphate + H2O <=> 2,5-Diaminopyrimidine nucleoside triphosphate + Formate (R05046, EC 3.5.4.16). Catalysed by GTP cyclohydrolase IA: JNX00_17415.
3. 2,5-Diaminopyrimidine nucleoside triphosphate <=> 2,5-Diamino-6-(5'-triphosphoryl-3',4'-trihydroxy-2'-oxopentyl)-amino-4-oxopyrimidine (R05048, EC 3.5.4.16). Catalysed by GTP cyclohydrolase IA: JNX00_17415.
4. 2,5-Diamino-6-(5'-triphosphoryl-3',4'-trihydroxy-2'-oxopentyl)-amino-4-oxopyrimidine <=> 7,8-Dihydroneopterin 3'-triphosphate. 7,8-Dihydroneopterin 3'-triphosphate + H2O <=> 2,5-Diamino-6-(5'-triphosphoryl-3',4'-trihydroxy-2'-oxopentyl)-amino-4-oxopyrimidine (R04639, EC 3.5.4.16). Catalysed by GTP cyclohydrolase IA: JNX00_17415.
5. 7,8-Dihydroneopterin 3'-triphosphate <=> Dihydroneopterin phosphate. 7,8-Dihydroneopterin 3'-triphosphate + H2O <=> Dihydroneopterin phosphate + Diphosphate (R04638, EC 3.6.1.67). Catalysed by dihydroneopterin triphosphate diphosphatase: nudB (JNX00_05230).
6. Dihydroneopterin phosphate <=> 7,8-Dihydroneopterin. Reaction R04621. No gene is listed for this step.
7. 7,8-Dihydroneopterin <=> 6-(Hydroxymethyl)-7,8-dihydropterin. 7,8-Dihydroneopterin <=> Glycolaldehyde + 6-(Hydroxymethyl)-7,8-dihydropterin (R03504, EC 4.1.2.25). Catalysed by 7,8-dihydroneopterin aldolase/epimerase/oxygenase: JNX00_03215.
8. 6-(Hydroxymethyl)-7,8-dihydropterin <=> 6-Hydroxymethyl-7,8-dihydropterin diphosphate. ATP + 6-(Hydroxymethyl)-7,8-dihydropterin <=> AMP + 6-Hydroxymethyl-7,8-dihydropterin diphosphate (R03503, EC 2.7.6.3). Catalysed by 2-amino-4-hydroxy-6-hydroxymethyldihydropteridine diphosphokinase: folK (JNX00_15580).
9. From the product of step 7: 6-(Hydroxymethyl)-7,8-dihydropterin <=> Dihydropteroate. 6-(Hydroxymethyl)-7,8-dihydropterin + 4-Aminobenzoate <=> Dihydropteroate + H2O (R03066, EC 2.5.1.15). Catalysed by dihydropteroate synthase: folP (JNX00_09410).
10. From the product of step 8: 6-Hydroxymethyl-7,8-dihydropterin diphosphate <=> Dihydropteroate. 6-Hydroxymethyl-7,8-dihydropterin diphosphate + 4-Aminobenzoate <=> Diphosphate + Dihydropteroate (R03067, EC 2.5.1.15). Catalysed by dihydropteroate synthase: folP.
11. Dihydropteroate <=> Dihydrofolate. ATP + Dihydropteroate + L-Glutamate <=> ADP + Orthophosphate + Dihydrofolate (R02237, EC 6.3.2.12, 6.3.2.17). Catalysed by dihydrofolate synthase / folylpolyglutamate synthase: folC (JNX00_06200).
12. Dihydrofolate <=> Tetrahydrofolate. Tetrahydrofolate + NAD+ <=> Dihydrofolate + NADH + H+ (R00936, EC 1.5.1.3). Catalysed by dihydrofolate reductase: JNX00_08340. Alternatively: Tetrahydrofolate + NADP+ <=> Dihydrofolate + NADPH + H+ (R00939, EC 1.5.1.3). Catalysed by dihydrofolate reductase: JNX00_08340.

[Reaction sequence 4]
1. 5-Phospho-alpha-D-ribose 1-diphosphate + L-Glutamine <=> 5-Phosphoribosylamine. 5-Phosphoribosylamine + Diphosphate + L-Glutamate <=> L-Glutamine + 5-Phospho-alpha-D-ribose 1-diphosphate + H2O (R01072, EC 2.4.2.14). Catalysed by amidophosphoribosyltransferase: purF (JNX00_06215).
2. 5-Phosphoribosylamine <=> 5'-Phosphoribosylglycinamide. ATP + 5-Phosphoribosylamine + Glycine <=> ADP + Orthophosphate + 5'-Phosphoribosylglycinamide (R04144, EC 6.3.4.13). Catalysed by phosphoribosylamine---glycine ligase: purD (JNX00_13030).
3. 5'-Phosphoribosylglycinamide <=> 5'-Phosphoribosyl-N-formylglycinamide. 10-Formyltetrahydrofolate + 5'-Phosphoribosylglycinamide <=> Tetrahydrofolate + 5'-Phosphoribosyl-N-formylglycinamide (R04325, EC 2.1.2.2). Catalysed by phosphoribosylglycinamide formyltransferase 1: JNX00_07475. Alternatively: Formate + ATP + 5'-Phosphoribosylglycinamide <=> ADP + Orthophosphate + 5'-Phosphoribosyl-N-formylglycinamide (R06974, EC 6.3.1.21). Catalysed by phosphoribosylglycinamide formyltransferase 2: purT (JNX00_18165).
4. 5'-Phosphoribosyl-N-formylglycinamide <=> 2-(Formamido)-N1-(5'-phosphoribosyl)acetamidine. ATP + 5'-Phosphoribosyl-N-formylglycinamide + L-Glutamine + H2O <=> ADP + Orthophosphate + 2-(Formamido)-N1-(5'-phosphoribosyl)acetamidine + L-Glutamate (R04463, EC 6.3.5.3). Catalysed by phosphoribosylformylglycinamidine synthase: purL (JNX00_11310).
5. 2-(Formamido)-N1-(5'-phosphoribosyl)acetamidine <=> Aminoimidazole ribotide. ATP + 2-(Formamido)-N1-(5'-phosphoribosyl)acetamidine <=> ADP + Orthophosphate + Aminoimidazole ribotide (R04208, EC 6.3.3.1). Catalysed by phosphoribosylformylglycinamidine cyclo-ligase: JNX00_15605.
6. Aminoimidazole ribotide <=> 5-Carboxyamino-1-(5-phospho-D-ribosyl)imidazole. ATP + Aminoimidazole ribotide + HCO3- <=> ADP + Orthophosphate + 5-Carboxyamino-1-(5-phospho-D-ribosyl)imidazole (R07404, EC 6.3.4.18). Catalysed by 5-(carboxyamino)imidazole ribonucleotide synthase: JNX00_19245.
7. 5-Carboxyamino-1-(5-phospho-D-ribosyl)imidazole <=> 1-(5-Phospho-D-ribosyl)-5-amino-4-imidazolecarboxylate (R07405, EC 5.4.99.18). Catalysed by 5-(carboxyamino)imidazole ribonucleotide mutase: purE (JNX00_19240).
8. 1-(5-Phospho-D-ribosyl)-5-amino-4-imidazolecarboxylate <=> 1-(5'-Phosphoribosyl)-5-amino-4-(N-succinocarboxamide)-imidazole. ATP + 1-(5-Phospho-D-ribosyl)-5-amino-4-imidazolecarboxylate + L-Aspartate <=> ADP + Orthophosphate + 1-(5'-Phosphoribosyl)-5-amino-4-(N-succinocarboxamide)-imidazole (R04591, EC 6.3.2.6). Catalysed by phosphoribosylaminoimidazole-succinocarboxamide synthase: JNX00_19230.
9. 1-(5'-Phosphoribosyl)-5-amino-4-(N-succinocarboxamide)-imidazole <=> 1-(5'-Phosphoribosyl)-5-amino-4-imidazolecarboxamide. 1-(5'-Phosphoribosyl)-5-amino-4-(N-succinocarboxamide)-imidazole <=> Fumarate + 1-(5'-Phosphoribosyl)-5-amino-4-imidazolecarboxamide (R04559, EC 4.3.2.2). Catalysed by adenylosuccinate lyase: purB (JNX00_21940).
10. 1-(5'-Phosphoribosyl)-5-amino-4-imidazolecarboxamide <=> 1-(5'-Phosphoribosyl)-5-formamido-4-imidazolecarboxamide. 10-Formyltetrahydrofolate + 1-(5'-Phosphoribosyl)-5-amino-4-imidazolecarboxamide <=> Tetrahydrofolate + 1-(5'-Phosphoribosyl)-5-formamido-4-imidazolecarboxamide (R04560, EC 2.1.2.3). Catalysed by phosphoribosylaminoimidazolecarboxamide formyltransferase / IMP cyclohydrolase: purH (JNX00_16930).
11. 1-(5'-Phosphoribosyl)-5-formamido-4-imidazolecarboxamide <=> IMP. IMP + H2O <=> 1-(5'-Phosphoribosyl)-5-formamido-4-imidazolecarboxamide (R01127, EC 3.5.4.10). Catalysed by phosphoribosylaminoimidazolecarboxamide formyltransferase / IMP cyclohydrolase: purH.

[Reaction sequence 5]
1. Acetyl-CoA + Oxaloacetate <=> Citrate. Citrate + CoA <=> Acetyl-CoA + H2O + Oxaloacetate (R00351, EC 2.3.3.1). Catalysed by citrate synthase: JNX00_15795.
2. Citrate <=> Isocitrate. Citrate <=> cis-Aconitate + H2O (R01325, EC 4.2.1.3). Catalysed by aconitate hydratase 2 / 2-methylisocitrate dehydratase: acnB (JNX00_15745); aconitate hydratase A / 2-methylisocitrate dehydratase: acnA (JNX00_15715). Then: Isocitrate <=> cis-Aconitate + H2O (R01900, EC 4.2.1.3). Catalysed by aconitate hydratase 2 / 2-methylisocitrate dehydratase: acnB; aconitate hydratase A / 2-methylisocitrate dehydratase: acnA. Alternatively: Citrate <=> Isocitrate (R01324, EC 4.2.1.3). Catalysed by aconitate hydratase 2 / 2-methylisocitrate dehydratase: acnB; aconitate hydratase A / 2-methylisocitrate dehydratase: acnA.
3. Isocitrate <=> 2-Oxoglutarate. Isocitrate + NADP+ <=> Oxalosuccinate + NADPH + H+ (R01899, EC 1.1.1.42). Catalysed by isocitrate dehydrogenase: icd (JNX00_13145), JNX00_13155. Then: Oxalosuccinate <=> 2-Oxoglutarate + CO2 (R00268, EC 1.1.1.42). Catalysed by isocitrate dehydrogenase: icd, JNX00_13155. Alternatively: Isocitrate + NADP+ <=> 2-Oxoglutarate + CO2 + NADPH + H+ (R00267, EC 1.1.1.42). Catalysed by isocitrate dehydrogenase: icd, JNX00_13155.
4. 2-Oxoglutarate + Enzyme N6-(lipoyl)lysine => [Dihydrolipoyllysine-residue succinyltransferase] S-succinyldihydrolipoyllysine. 2-Oxoglutarate + Thiamin diphosphate <=> 3-Carboxy-1-hydroxypropyl-ThPP + CO2 (R00621, EC 1.2.4.2). Catalysed by 2-oxoglutarate dehydrogenase E1 component: JNX00_13635. Then: 3-Carboxy-1-hydroxypropyl-ThPP + Enzyme N6-(lipoyl)lysine <=> [Dihydrolipoyllysine-residue succinyltransferase] S-succinyldihydrolipoyllysine + Thiamin diphosphate (R03316, EC 1.2.4.2). Catalysed by 2-oxoglutarate dehydrogenase E1 component: JNX00_13635. Alternatively: 2-Oxoglutarate + Enzyme N6-(lipoyl)lysine <=> [Dihydrolipoyllysine-residue succinyltransferase] S-succinyldihydrolipoyllysine + CO2 (R01700, EC 1.2.4.2). Catalysed by 2-oxoglutarate dehydrogenase E1 component: JNX00_13635.
5. [Dihydrolipoyllysine-residue succinyltransferase] S-succinyldihydrolipoyllysine => Succinyl-CoA + Enzyme N6-(dihydrolipoyl)lysine. Succinyl-CoA + Enzyme N6-(dihydrolipoyl)lysine <=> CoA + [Dihydrolipoyllysine-residue succinyltransferase] S-succinyldihydrolipoyllysine (R02570, EC 2.3.1.61). Catalysed by 2-oxoglutarate dehydrogenase E2 component (dihydrolipoamide succinyltransferase): odhB (JNX00_13630).
6. Enzyme N6-(dihydrolipoyl)lysine <=> Enzyme N6-(lipoyl)lysine. Enzyme N6-(dihydrolipoyl)lysine + NAD+ <=> Enzyme N6-(lipoyl)lysine + NADH + H+ (R07618, EC 1.8.1.4). Catalysed by dihydrolipoyl dehydrogenase: lpdA (JNX00_13625), lpdA (JNX00_13735).
7. Succinyl-CoA <=> Succinate. ATP + Succinate + CoA <=> ADP + Orthophosphate + Succinyl-CoA (R00405, EC 6.2.1.5). Catalysed by succinyl-CoA synthetase alpha subunit: sucD (JNX00_22005); succinyl-CoA synthetase beta subunit: sucC (JNX00_22010).
8. Succinate <=> Fumarate. Quinone + Succinate <=> Hydroquinone + Fumarate (R02164, EC 1.3.5.1). Catalysed by succinate dehydrogenase flavoprotein subunit: JNX00_15780; succinate dehydrogenase iron-sulfur subunit: JNX00_15785; succinate dehydrogenase cytochrome b subunit: sdhC (JNX00_15770); succinate dehydrogenase membrane anchor subunit: sdhD (JNX00_15775).
9. Fumarate <=> (S)-Malate. (S)-Malate <=> Fumarate + H2O (R01082, EC 4.2.1.2). Catalysed by fumarate hydratase, class I: JNX00_12710; fumarate hydratase, class II: JNX00_09150.
10. (S)-Malate <=> Oxaloacetate. (S)-Malate + NAD+ <=> Oxaloacetate + NADH + H+ (R00342, EC 1.1.1.37). Catalysed by malate dehydrogenase: JNX00_15760.

[Reaction sequence 6]
1. Pyruvate <=> (S)-2-Acetolactate. (S)-2-Acetolactate + CO2 <=> 2 Pyruvate (R00226, EC 2.2.1.6). Catalysed by acetolactate synthase I/II/III large subunit: JNX00_03780, JNX00_10260, JNX00_14595; acetolactate synthase I/III small subunit: ilvN (JNX00_14590).
2. (S)-2-Acetolactate <=> 3-Hydroxy-3-methyl-2-oxobutanoic acid (R05071, EC 1.1.1.86). Catalysed by ketol-acid reductoisomerase: ilvC (JNX00_08040), ilvC (JNX00_14585).
3. 3-Hydroxy-3-methyl-2-oxobutanoic acid => (R)-2,3-Dihydroxy-3-methylbutanoate. (R)-2,3-Dihydroxy-3-methylbutanoate + NADP+ <=> 3-Hydroxy-3-methyl-2-oxobutanoic acid + NADPH + H+ (R04440, EC 1.1.1.86). Catalysed by ketol-acid reductoisomerase: ilvC.
* Alternative to steps 2-3: (S)-2-Acetolactate => (R)-2,3-Dihydroxy-3-methylbutanoate. (R)-2,3-Dihydroxy-3-methylbutanoate + NADP+ <=> (S)-2-Acetolactate + NADPH + H+ (R04439, EC 1.1.1.86). Catalysed by ketol-acid reductoisomerase: ilvC.
4. (R)-2,3-Dihydroxy-3-methylbutanoate <=> 3-Methyl-2-oxobutanoic acid. (R)-2,3-Dihydroxy-3-methylbutanoate <=> 3-Methyl-2-oxobutanoic acid + H2O (R04441, EC 4.2.1.9). Catalysed by dihydroxy-acid dehydratase: JNX00_10680, ilvD (JNX00_14145).
5. 3-Methyl-2-oxobutanoic acid <=> L-Valine. L-Valine + 2-Oxoglutarate <=> 3-Methyl-2-oxobutanoic acid + L-Glutamate (R01214, EC 2.6.1.42). Catalysed by branched-chain amino acid aminotransferase: JNX00_01515.
6. New starting compound: 2-Oxobutanoate <=> (S)-2-Aceto-2-hydroxybutanoate. Pyruvate + 2-Oxobutanoate <=> (S)-2-Aceto-2-hydroxybutanoate + CO2 (R08648, EC 2.2.1.6). Catalysed by acetolactate synthase I/II/III large subunit: JNX00_03780, JNX00_10260, JNX00_14595; acetolactate synthase I/III small subunit: ilvN.
7. (S)-2-Aceto-2-hydroxybutanoate <=> (R)-3-Hydroxy-3-methyl-2-oxopentanoate (R05069, EC 1.1.1.86). Catalysed by ketol-acid reductoisomerase: ilvC.
8. (R)-3-Hydroxy-3-methyl-2-oxopentanoate => (R)-2,3-Dihydroxy-3-methylpentanoate. (R)-2,3-Dihydroxy-3-methylpentanoate + NADP+ <=> (R)-3-Hydroxy-3-methyl-2-oxopentanoate + NADPH + H+ (R05068, EC 1.1.1.86). Catalysed by ketol-acid reductoisomerase: ilvC.

This pathway is Metabolic pathways - Hydrogenophaga sp. YM1.
KEGG pathway hyy01100
Class: Pathway map
